blankName (saracardoso/Metabolic_Models): Lysine metabolism
Organism: Homo sapiens
37 reactions and 46 genes.

reaction | equation | compartment | EC | gene rule | PMID
MAR04239 | 2-oxoadipate + CoA + NAD+ → CO2 + glutaryl-CoA + NADH | mitochondria | 1.2.4.2 | DLD and OGDH and DLST | 10676873
MAR11513: Acyl Coenzyme A Dehydrogenase for Glutaryl Coenzyme A, Forming Trans-Delta-2-Glutaryl Coenzyme A | FAD + glutaryl-CoA → FADH2 + Trans-Delta-2-Glutaryl Coenzyme A | mitochondria | - | - | 16573641, 18348873, 16111821
MAR11514: Acyl Coenzyme A Dehydrogenase for Glutaryl Coenzyme A, Forming 3-Hydroxy-Glutaryl Coenzyme A | H2O + Trans-Delta-2-Glutaryl Coenzyme A → 3-Hydroxy-Glutaryl Coenzyme A | mitochondria | - | - | 16573641, 18348873, 16111821
MAR11515: Formation of 3-Hydroxy-Glutarate | H2O + 3-Hydroxy-Glutaryl Coenzyme A → CoA + H+ + 3-Hydroxy-Glutarate | mitochondria | - | - | 16573641, 18348873, 16111821
MAR11520: Formation of Glutaconyl Coenzyme A | FAD + glutaryl-CoA → FADH2 + Glutaconyl Coenzyme A | mitochondria | - | - | 16573641, 18348873, 16111821, 15922108 Closed in the default model.
MAR11521: Formation of Glutaconic Acid | H2O + Glutaconyl Coenzyme A → CoA + H+ + Glutaconate | mitochondria | - | - | 16573641, 18348873, 16111821, 15922108 Closed in the default model.
MAR04596 | 2-oxoadipate + glutamate ⇌ AKG + L-2-aminoadipate | cytosol | 2.6.1.39 | AADAT | 8087205
MAR06979 | AKG + N6,N6,N6-trimethyl-L-lysine + O2 → 3-hydroxy-N6,N6,N6-trimethyl-L-lysine + CO2 + succinate | cytosol | 1.14.11.8 | TMLHE | -
MAR06980 | 3-hydroxy-N6,N6,N6-trimethyl-L-lysine + H+ → 4-trimethylammoniobutanal + glycine | cytosol | 2.1.2.1 | SHMT2 | -
MAR06981 | 4-trimethylammoniobutanal + H2O + NAD+ → gamma-butyrobetaine + 2 H+ + NADH | cytosol | 1.2.1.47 | ALDH9A1 | -
MAR06982 | AKG + gamma-butyrobetaine + O2 → CO2 + L-carnitine + succinate | cytosol | 1.4.11.1 | BBOX1 | - Closed in the default model.
MAR04599 | 2-oxoadipate + H+ + lipoamide → CO2 + S-glutaryldihydrolipoamide | mitochondria | 1.2.4.2 | OGDH or DHTKD1 or OGDHL | 10676873 Closed in the default model.
MAR06415 | CoA + S-glutaryldihydrolipoamide → dihydrolipoamide + glutaryl-CoA | mitochondria | 2.3.1.61 | DLST | 9620315 Closed in the default model.
MAR04740 | 1-piperideine-6-carboxylate + H+ + H2O → 2-aminoadipate 6-semialdehyde | cytosol | 1.14.17.1 | - | 3443096, 3443096, 7759508, 7759508, 9763470, 3443096, 7759508, 3443096, 9763470, 7759508, 3443096, 9763470, 7759508, 9763470, 3443096, 9763470, 7759508, 3443096, 3443096, 9763470, 7759508, 9763470, 7759508, 3443096, 9763470, 7759508, 3443096, 9763470, 7759508, 9763470 Closed in the default model.
MAR04737 | 2-aminoadipate 6-semialdehyde + H2O + NAD+ → 2 H+ + L-2-aminoadipate + NADH | cytosol | 1.2.1.31 | ALDH7A1 | 2160277
MAR08017 | H2O + lysine + O2 → 6-amino-2-oxohexanoate + H+ + H2O2 + NH3 | peroxisome | - | - | -
MAR08018 | 6-amino-2-oxohexanoate → delta1-piperideine-2-carboxylate + H2O | peroxisome | - | - | -
MAR08019 | delta1-piperideine-2-carboxylate + H+ + NADH → L-pipecolate + NAD+ | peroxisome | - | - | -
MAR08021 | L-pipecolate + O2 → 1-piperideine-6-carboxylate + H+ + H2O2 | peroxisome | 1.5.3.1, 1.5.3.7 | PIPOX | - Closed in the default model.
MAR08025 | [protein]-L-lysine + SAM → H+ + histone-N6-methyl-L-lysine + SAH | nucleus | 2.1.1.43 | (KMT2C and KMT2B) or (KMT2C and KMT2D) or KMT2E or SETD1A or SUV39H1 or DOT1L or EZH2 or EZH1 or NSD2 or KMT5B or ASH1L or KMT2A or KMT5C or SETDB2 or SETD1B or SETDB1 or SETD7 or NSD3 or SUV39H2 or NSD1 or SETMAR or EHMT1 or SETD2 or KMT5A or EHMT2 | -
MAR08026 | histone-N6-methyl-L-lysine + SAM → [protein]-N6,N6-dimethyl-L-lysine + H+ + SAH | nucleus | 2.1.1.43 | (KMT2C and KMT2B) or (KMT2C and KMT2D) or KMT2E or SETD1A or SUV39H1 or DOT1L or EZH2 or EZH1 or NSD2 or KMT5B or ASH1L or KMT2A or KMT5C or SETDB2 or SETD1B or SETDB1 or SETD7 or NSD3 or SUV39H2 or NSD1 or SETMAR or EHMT1 or SETD2 or KMT5A or EHMT2 | -
MAR08027 | [protein]-N6,N6-dimethyl-L-lysine + SAM → [protein]-N6,N6,N6-trimethyl-L-lysine + H+ + SAH | nucleus | 2.1.1.43 | (KMT2C and KMT2B) or (KMT2C and KMT2D) or KMT2E or SETD1A or SUV39H1 or DOT1L or EZH2 or EZH1 or NSD2 or KMT5B or ASH1L or KMT2A or KMT5C or SETDB2 or SETD1B or SETDB1 or SETD7 or NSD3 or SUV39H2 or NSD1 or SETMAR or EHMT1 or SETD2 or KMT5A or EHMT2 | -
MAR08029 | [protein]-N6,N6,N6-trimethyl-L-lysine + H2O → H+ + N6,N6,N6-trimethyl-L-lysine + [protein] | endoplasmic reticulum | 3.4.21.89, 3.4.-.- | SPCS1 and SPCS2 and SPCS3 and SEC11A and SEC11C | -
MAR09935: Hydroxylation of 2-Oxoadipate | 2-oxoadipate + H+ + NADH → NAD+ + 2-Hydroxyadipic Acid | cytosol | 1.1.1.172 | - | 21962087 Closed in the default model.
MAR09952: Hydrolysis of Acetyl-Lysine | H2O + Acetyl-L-Lysine → acetate + lysine | cytosol | 3.5.1.17 | - | 21962087 Closed in the default model.
MAR06974 | [protein] + lysine → [protein]-L-lysine + H2O | cytosol | - | - | -
MAR06975 | [protein]-L-lysine + SAM → [protein]-N6-methyl-L-lysine + H+ + SAH | cytosol | 2.1.1.43 | (KMT2C and KMT2B) or (KMT2C and KMT2D) or KMT2E or SETD1A or SUV39H1 or DOT1L or NSD2 or KMT5B or ASH1L or KMT2A or KMT5C or SETDB2 or SETD1B or SETDB1 or SETD7 or NSD3 or SUV39H2 or NSD1 or SETMAR or EHMT1 or SETD2 or KMT5A or SMYD3 or EHMT2 | -
MAR06976 | [protein]-N6-methyl-L-lysine + SAM → [protein]-N6,N6-dimethyl-L-lysine + H+ + SAH | cytosol | 2.1.1.43 | (KMT2C and KMT2B) or (KMT2C and KMT2D) or KMT2E or SETD1A or SUV39H1 or DOT1L or NSD2 or KMT5B or ASH1L or KMT2A or KMT5C or SETDB2 or SETD1B or SETDB1 or SETD7 or NSD3 or SUV39H2 or NSD1 or SETMAR or EHMT1 or SETD2 or KMT5A or SMYD3 or EHMT2 | -
MAR06977 | [protein]-N6,N6-dimethyl-L-lysine + SAM → [protein]-N6,N6,N6-trimethyl-L-lysine + H+ + SAH | cytosol | 2.1.1.43 | (KMT2C and KMT2B) or (KMT2C and KMT2D) or KMT2E or SETD1A or SUV39H1 or DOT1L or NSD2 or KMT5B or ASH1L or KMT2A or KMT5C or SETDB2 or SETD1B or SETDB1 or SETD7 or NSD3 or SUV39H2 or NSD1 or SETMAR or EHMT1 or SETD2 or KMT5A or SMYD3 or EHMT2 | -
MAR06978 | [protein]-N6,N6,N6-trimethyl-L-lysine + H2O → [protein] + H+ + N6,N6,N6-trimethyl-L-lysine | cytosol | 3.4.21.89, 3.4.-.- | SPCS1 and SPCS2 and SPCS3 and SEC11A and SEC11C | -
MAR09940: Formation of Homocitrulline | carbamoyl-phosphate + lysine ⇌ H+ + Pi + Homocitrulline | cytosol | 2.1.3.8 | - | 21962087
MAR10358: Acetylation of Lysine | acetyl-CoA + lysine → CoA + H+ + Acetyl-L-Lysine | mitochondria | - | - | 21962087 Closed in the default model.
MAR04288 | AKG + H+ + lysine + NADPH → H2O + NADP+ + saccharopine | mitochondria | 1.5.1.8 | AASS | - Closed in the default model.
MAR04667 | H2O + NAD+ + saccharopine → 2-aminoadipate 6-semialdehyde + glutamate + H+ + NADH | mitochondria | 1.5.1.9 | AASS or SCCPDH | 235294, 4774398 Closed in the default model.
MAR04739 | 2-aminoadipate 6-semialdehyde + H2O + NAD+ → 2 H+ + L-2-aminoadipate + NADH | mitochondria | 1.2.1.31 | ALDH7A1 | - Closed in the default model.
MAR04597 | 2-oxoadipate + glutamate → AKG + L-2-aminoadipate | mitochondria | 2.6.1.39 | AADAT | 8087205 Closed in the default model.
MAR04668 | H2O + NADP+ + saccharopine → 2-aminoadipate 6-semialdehyde + glutamate + H+ + NADPH | mitochondria | 1.5.1.10 | AASS | 2117549 Closed in the default model.